Anthocyanin biosynthesis in Ligilactobacillus murinus
Subsystem of Lactobacillus murinus strain UBA3408 (Tjmoutinho/Lactobacillus), a genome-scale metabolic model of Ligilactobacillus murinus. It holds 6 reactions and 1 gene.
The model file names no subsystems; reactions are grouped by the subsystem or pathway that their identifiers have in BiGG, VMH, KEGG or MetaCyc, so a group may be only a fragment of its pathway.

- 4-Coumaroyl-CoA + Pelargonin <=> CoA + Pelargonidin 3-O-beta-D-glucoside 5-O-(6-coumaroyl-beta-D-glucoside) in the cytosol. hydroxycinnamoyl-CoA:anthocyanidin 3,5-diglucoside 5-O-glucoside-6'''-O-hydroxycinnamoyltransferase (EC 2.3.1.153), encoded by 1622_._18_._peg_._400.
- Caffeoyl-CoA + Cyanin <=> CoA + Cyanidin 3-glucoside 5-caffeoylglucoside in the cytosol. hydroxycinnamoyl-CoA:anthocyanidin 3,5-diglucoside 5-O-glucoside-6'''-O-hydroxycinnamoyltransferase (EC 2.3.1.153), encoded by 1622_._18_._peg_._400.
- Caffeoyl-CoA + Delphin <=> CoA + Delphinidin 3-glucoside 5-caffoyl-glucoside in the cytosol. hydroxycinnamoyl-CoA:anthocyanidin 3,5-diglucoside 5-O-glucoside-6'''-O-hydroxycinnamoyltransferase (EC 2.3.1.153), encoded by 1622_._18_._peg_._400.
- 4-Coumaroyl-CoA + Delphin <=> CoA + Delphinidin 3-O-beta-D-glucoside 5-O-(6-coumaroyl-beta-D-glucoside) in the cytosol. hydroxycinnamoyl-CoA:anthocyanidin 3,5-diglucoside 5-O-glucoside-6'''-O-hydroxycinnamoyltransferase (EC 2.3.1.153), encoded by 1622_._18_._peg_._400.
- Caffeoyl-CoA + Pelargonin <=> CoA + Pelargonidin 3-glucoside 5-caffeoylglucoside in the cytosol. hydroxycinnamoyl-CoA:anthocyanidin 3,5-diglucoside 5-O-glucoside-6'''-O-hydroxycinnamoyltransferase (EC 2.3.1.153), encoded by 1622_._18_._peg_._400.
- 4-Coumaroyl-CoA + Cyanin <=> CoA + Cyanidin 3-O-beta-D-glucoside 5-O-(6-coumaroyl-beta-D-glucoside) in the cytosol. hydroxycinnamoyl-CoA:anthocyanidin 3,5-diglucoside 5-O-glucoside-6'''-O-hydroxycinnamoyltransferase (EC 2.3.1.153), encoded by 1622_._18_._peg_._400.